# Cardiolipin Biosynthesis CL(18:2(9Z,12Z)/16:0/20:3(11Z,14Z,17Z)/16:0) (SMP0656759)

Organism: Rattus norvegicus
Category: Metabolite Pathway / Metabolic
Propagated by homology from SMP0216938

## Summary
Cardiolipin (CL) is an important component of the inner mitochondrial membrane where it constitutes about 20% of the total lipid composition. It is essential for the optimal function of numerous enzymes that are involved in mitochondrial energy metabolism (Wikipedia). Cardiolipin biosynthesis occurs mainly in the mitochondria, but there also exists an alternative synthesis route for CDP-diacylglycerol that takes place in the endoplasmic reticulum. This second route may supplement this pathway. All membrane-localized enzymes are coloured dark green in the image. First, dihydroxyacetone phosphate (or glycerone phosphate) from glycolysis is used by the cytosolic enzyme glycerol-3-phosphate dehydrogenase [NAD(+)] to synthesize sn-glycerol 3-phosphate. Second, the mitochondrial outer membrane enzyme glycerol-3-phosphate acyltransferase esterifies an acyl-group to the sn-1 position of sn-glycerol 3-phosphate to form 1-acyl-sn-glycerol 3-phosphate (lysophosphatidic acid or LPA). Third, the enzyme 1-acyl-sn-glycerol-3-phosphate acyltransferase converts LPA into phosphatidic acid (PA or 1,2-diacyl-sn-glycerol 3-phosphate) by esterifying an acyl-group to the sn-2 position of the glycerol backbone. PA is then transferred to the inner mitochondrial membrane to continue cardiolipin synthesis. Fourth, magnesium-dependent phosphatidate cytidylyltransferase catalyzes the conversion of PA into CDP-diacylglycerol. Fifth, CDP-diacylglycerol--glycerol-3-phosphate 3-phosphatidyltransferase synthesizes phosphatidylglycerophosphate (PGP). Sixth, phosphatidylglycerophosphatase and protein-tyrosine phosphatase dephosphorylates PGP to form phosphatidylglycerol (PG). Last, cardiolipin synthase catalyzes the synthesis of cardiolipin by transferring a phosphatidyl group from a second CDP-diacylglycerol to PG. It requires a divalent metal cation cofactor.

## References
PMID 15057822, PMID 22673903, PMID 15489334, PMID 15632090